Glycine, serine, alanine, and threonine metabolism in Bacillus cereus AH1272
Subsystem of AGORA2 Bacillus cereus AH1272, a genome-scale metabolic model of Bacillus cereus AH1272, version 2.01. It holds 25 reactions and 41 genes.

1. aspartate kinase, irreversible (ASPKi)
   L-aspartate + ATP → 4-Phospho-L-aspartate + ADP  (cytosol)
   Genes: 526993.3.1609.peg or 526993.3.5577.peg

2. aspartate-semialdehyde dehydrogenase (ASAD), EC 1.2.1.11
   L-Aspartate 4-semialdehyde + NADP+ + phosphate ⇌ 4-Phospho-L-aspartate + H+ + NADPH  (cytosol)
   Genes: 526993.3.1608_2.peg or 526993.3.246_2.peg
   MetaNetX MNXR832

3. choline dehydrogenase (CHOLD), EC 1.1.1.-, 1.1.1.1
   Choline + NAD+ → betaine aldehyde + H+ + NADH  (cytosol)
   Genes: WP_000644504.1 or BCERE0029_RS12545 or WP_000546053.1 or BCERE0029_RS20175 or WP_001158507.1 or WP_050427127.1 or WP_000645280.1 or WP_000438855.1
   Rhea 33054; KEGG R08557; MetaNetX MNXR96697

4. betaine-aldehyde dehydrogenase (BETALDHx), EC 1.2.1.8
   betaine aldehyde + H2O + NAD+ → glycine betaine + 2 H+ + NADH  (cytosol)
   Genes: BCERE0029_RS29240
   Rhea 15308; KEGG R02565; MetaNetX MNXR96237

5. betaine-aldehyde dehydrogenase (BETALDHy), EC 1.2.1.8
   betaine aldehyde + H2O + NADP+ → glycine betaine + 2 H+ + NADPH  (cytosol)
   Genes: BCERE0029_RS29240
   Rhea 30070; KEGG R02566; MetaNetX MNXR96238

6. Creatine amidinohydrolase (CREADNH)
   creatine + H2O ⇌ Sarcosine + Urea  (cytosol)
   Genes: BCERE0029_RS14985

7. sarcosine oxidase (SARCOX), EC 1.5.3.1
   H2O + O2 + Sarcosine → formaldehyde + Glycine + Hydrogen peroxide  (cytosol)
   Genes: (BCERE0029_RS13270 or BCERE0029_RS13265) and unknown gene
   MetaNetX MNXR4772

8. glycine-cleavage complex (GCCa), EC 1.4.4.2
   Glycine + H+ + Lipoylprotein → S-Aminomethyldihydrolipoylprotein + CO2  (cytosol)
   Genes: BCERE0029_RS19760 or BCERE0029_RS19755
   MetaNetX MNXR55549

9. glycine cleavage complex (GCCb), EC 2.1.2.10
   S-Aminomethyldihydrolipoylprotein + 5,6,7,8-Tetrahydrofolate → Dihydrolipolprotein + 5,10-Methylenetetrahydrofolate + Ammonium  (cytosol)
   Genes: (BCERE0029_RS19750 and BCERE0029_RS23570) or (BCERE0029_RS01265 or WP_000088584.1)
   MetaNetX MNXR82977

10. glycine-cleavage complex (GCCc), EC 1.8.1.4
   Dihydrolipolprotein + NAD+ → H+ + Lipoylprotein + NADH  (cytosol)
   Genes: (unknown gene and BCERE0029_RS23570) or (BCERE0029_RS19755 and BCERE0029_RS23570 and BCERE0029_RS19760)
   MetaNetX MNXR2572

11. Glycine Hydroxymethyltransferase, Reversible (GHMT2r), EC 2.1.2.1
   L-serine + 5,6,7,8-Tetrahydrofolate ⇌ Glycine + H2O + 5,10-Methylenetetrahydrofolate  (cytosol)
   Genes: 526993.3.3181.peg
   Rhea 15484; KEGG R00945; MetaNetX MNXR100142

12. glycine C-acetyltransferase irreversible (GLYATi)
   Acetyl-CoA + Glycine → L-2-amino-3-oxobutanoic acid + CoA  (cytosol)
   Genes: 526993.3.4164_4.peg

13. L-Serine hydro-lyase (adding homocysteine) (CYSTS2)
   Hydrogen sulfide + L-serine → L-cysteine + H2O  (cytosol)
   Genes: BCERE0029_RS20645
   MetaNetX MNXR35532

14. pro-D[c]:oxygen oxidoreductase (deaminating) (D_PROHOX), EC 1.4.3.3
   O2 + D-proline → 1-pyrroline-2-carboxylate + Hydrogen peroxide + H+  (cytosol)
   Genes: BCERE0029_RS13250
   MetaNetX MNXR68756

15. glycerate dehydrogenase (GLYD), EC 1.1.1.29
   H+ + 3-hydroxypyruvate + NADH ⇌ D-glycerate + NAD+  (cytosol)
   Genes: (BCERE0029_RS23130 or BCERE0029_RS06660) or (BCERE0029_RS06660 or BCERE0029_RS23130) or (BCERE0029_RS06660 or BCERE0029_RS23130)
   MetaNetX MNXR2769

16. Glycerate dehydrogenase (NADP) (GLYDy), EC 1.1.1.79, 1.1.1.81
   H+ + 3-hydroxypyruvate + NADPH ⇌ D-glycerate + NADP+  (cytosol)
   Genes: (BCERE0029_RS06660 or BCERE0029_RS23130) or (BCERE0029_RS06660 or BCERE0029_RS23130)
   MetaNetX MNXR3016

17. homoserine dehydrogenase (NADH) (HSDx), EC 1.1.1.3
   L-homoserine + NAD+ ⇌ L-Aspartate 4-semialdehyde + H+ + NADH  (cytosol)
   Genes: 526993.3.3271.peg or 526993.3.440.peg or 526993.3.498.peg or 526993.3.5791.peg
   MetaNetX MNXR3044

18. homoserine dehydrogenase (NADPH) (HSDy), EC 1.1.1.3
   L-homoserine + NADP+ ⇌ L-Aspartate 4-semialdehyde + H+ + NADPH  (cytosol)
   Genes: 526993.3.3271.peg or 526993.3.440.peg or 526993.3.498.peg or 526993.3.5791.peg
   MetaNetX MNXR3045

19. homoserine kinase (HSK), EC 2.7.1.39
   ATP + L-homoserine → ADP + H+ + O-phosphonato-L-homoserine(2-)  (cytosol)
   Genes: 526993.3.5793_6.peg
   Rhea 13988; KEGG R01771; MetaNetX MNXR100737

20. Threonine Synthase (THRS), EC 4.2.3.1
   H2O + O-phosphonato-L-homoserine(2-) → phosphate + L-threonine  (cytosol)
   Genes: 526993.3.5792.peg
   KEGG R01466; MetaNetX MNXR104846

21. L-threonine dehydrogenase (THRD), EC 1.1.1.103
   NAD+ + L-threonine → L-2-amino-3-oxobutanoic acid + H+ + NADH  (cytosol)
   Genes: 526993.3.4163.peg
   MetaNetX MNXR69968

22. L-Threonine Deaminase (THRD_L), EC 4.3.1.19
   L-threonine → 2-Oxobutanoate + Ammonium  (cytosol)
   Genes: 526993.3.3443_2.peg or 526993.3.5679_3.peg
   KEGG R00996; MetaNetX MNXR104714

23. 3-Phospho-D-glycerateNAD+ 2-oxidoreductase (PGCDr), EC 1.1.1.95
   3-Phospho-D-glycerate + NAD+ ⇌ 3-phosphonatooxypyruvate(3-) + H+ + NADH  (cytosol)
   Genes: 526993.3.1080.peg
   MetaNetX MNXR4184

24. Phosphoserine Transaminase (PSERT), EC 2.6.1.52
   3-phosphonatooxypyruvate(3-) + L-glutamate → 2-Oxoglutarate + O-Phospho-L-serine  (cytosol)
   Genes: 526993.3.1079_2.peg
   Rhea 14332; KEGG R04173; MetaNetX MNXR103225

25. d_Serine deaminase (SERD_D), EC 4.3.1.18
   D-serine → Ammonium + Pyruvate  (cytosol)
   Genes: BCERE0029_RS08395 or WP_000658329.1
   MetaNetX MNXR84189